Valine, leucine and isoleucine degradation - Rhizorhabdus wittichii DC-6
KEGG pathway sphd00280
Organism: Rhizorhabdus wittichii DC-6 (Prokaryotes > Bacteria > Alphaproteobacteria > Rhizorhabdus)
Derived from the reference map by orthology, which does not show that the pathway is active here.
Class: Metabolism > Amino acid metabolism

Propanoyl-CoA metabolism, propanoyl-CoA => succinyl-CoA (module M00741, complete in this genome)
(1) Propanoyl-CoA => (S)-Methylmalonyl-CoA. ATP + Propanoyl-CoA + HCO3- <=> ADP + Orthophosphate + (S)-Methylmalonyl-CoA (R01859, EC 6.4.1.3). Catalysed by propionyl-CoA carboxylase alpha subunit: HY78_11045; propionyl-CoA carboxylase beta subunit: HY78_11020.
(2) (S)-Methylmalonyl-CoA <=> (R)-Methylmalonyl-CoA. (R)-Methylmalonyl-CoA <=> (S)-Methylmalonyl-CoA (R02765, EC 5.1.99.1). Catalysed by methylmalonyl-CoA/ethylmalonyl-CoA epimerase: HY78_11030, HY78_26585.
(3) (R)-Methylmalonyl-CoA <=> Succinyl-CoA (R00833, EC 5.4.99.2). Catalysed by methylmalonyl-CoA mutase: HY78_11035.

Leucine degradation, leucine => acetoacetate + acetyl-CoA (module M00036, partly present)
(1) L-Leucine <=> 4-Methyl-2-oxopentanoate. L-Leucine + 2-Oxoglutarate <=> 4-Methyl-2-oxopentanoate + L-Glutamate (R01090, EC 2.6.1.42). Catalysed by branched-chain amino acid aminotransferase: HY78_03775, HY78_22805.
(2) 4-Methyl-2-oxopentanoate + Enzyme N6-(lipoyl)lysine => [Dihydrolipoyllysine-residue (2-methylpropanoyl)transferase] S-(3-methylbutanoyl)dihydrolipoyllysine. 4-Methyl-2-oxopentanoate + Thiamin diphosphate <=> 3-Methyl-1-hydroxybutyl-ThPP + CO2 (R07601, EC 1.2.4.4). Catalysed by 2-oxoisovalerate dehydrogenase E1 component subunit alpha: HY78_14790, HY78_22785; 2-oxoisovalerate dehydrogenase E1 component subunit beta: HY78_14795, HY78_22790; 2-oxoisovalerate dehydrogenase E1 component: HY78_04810, HY78_22885. Then: 3-Methyl-1-hydroxybutyl-ThPP + Enzyme N6-(lipoyl)lysine <=> [Dihydrolipoyllysine-residue (2-methylpropanoyl)transferase] S-(3-methylbutanoyl)dihydrolipoyllysine + Thiamin diphosphate (R07602, EC 1.2.4.4). Catalysed by 2-oxoisovalerate dehydrogenase E1 component subunit alpha: HY78_14790, HY78_22785; 2-oxoisovalerate dehydrogenase E1 component subunit beta: HY78_14795, HY78_22790; 2-oxoisovalerate dehydrogenase E1 component: HY78_04810, HY78_22885.
(3) [Dihydrolipoyllysine-residue (2-methylpropanoyl)transferase] S-(3-methylbutanoyl)dihydrolipoyllysine => 3-Methylbutanoyl-CoA + Enzyme N6-(dihydrolipoyl)lysine. 3-Methylbutanoyl-CoA + Enzyme N6-(dihydrolipoyl)lysine <=> CoA + [Dihydrolipoyllysine-residue (2-methylpropanoyl)transferase] S-(3-methylbutanoyl)dihydrolipoyllysine (R04097, EC 2.3.1.168). Catalysed by 2-oxoisovalerate dehydrogenase E2 component (dihydrolipoyl transacylase): HY78_14800, HY78_22795.
(4) Enzyme N6-(dihydrolipoyl)lysine => Enzyme N6-(lipoyl)lysine. Enzyme N6-(dihydrolipoyl)lysine + NAD+ <=> Enzyme N6-(lipoyl)lysine + NADH + H+ (R07618, EC 1.8.1.4). Catalysed by dihydrolipoyl dehydrogenase: HY78_19745, HY78_20090, HY78_22800.
(5) From the product of step 3: 3-Methylbutanoyl-CoA => 3-Methylcrotonyl-CoA. 3-Methylbutanoyl-CoA + FAD <=> 3-Methylcrotonyl-CoA + FADH2 (R04095, EC 1.3.8.4, 1.3.8.7). Catalysed by acyl-CoA dehydrogenase: HY78_19155, HY78_28890, HY78_16400, HY78_16765, HY78_30020, HY78_17595, HY78_17730, HY78_17745, HY78_18400, HY78_22575, HY78_09180, HY78_16930; isovaleryl-CoA dehydrogenase: HY78_14710.
(6) 3-Methylcrotonyl-CoA => 3-Methylglutaconyl-CoA. ATP + 3-Methylcrotonyl-CoA + HCO3- <=> ADP + Orthophosphate + 3-Methylglutaconyl-CoA (R04138, EC 6.4.1.4). Catalysed by 3-methylcrotonyl-CoA carboxylase alpha subunit: HY78_14695; 3-methylcrotonyl-CoA carboxylase beta subunit: HY78_14705.
(7) 3-Methylglutaconyl-CoA <=> (S)-3-Hydroxy-3-methylglutaryl-CoA. Reaction R02085. No gene is listed for this step.
(8) (S)-3-Hydroxy-3-methylglutaryl-CoA => Acetoacetate. (S)-3-Hydroxy-3-methylglutaryl-CoA <=> Acetyl-CoA + Acetoacetate (R01360, EC 4.1.3.4). Catalysed by hydroxymethylglutaryl-CoA lyase: HY78_17680, HY78_13930.

Further reactions
L-Leucine <=> 4-Methyl-2-oxopentanoate. L-Leucine + H2O + NAD+ <=> 4-Methyl-2-oxopentanoate + Ammonia + NADH + H+ (R01088, EC 1.4.1.9). Catalysed by leucine dehydrogenase: HY78_04280.
3-Methyl-2-oxobutanoic acid + Thiamin diphosphate => 2-Methyl-1-hydroxypropyl-ThPP. 3-Methyl-2-oxobutanoic acid + Thiamin diphosphate <=> 2-Methyl-1-hydroxypropyl-ThPP + CO2 (R07599, EC 1.2.4.4). Catalysed by 2-oxoisovalerate dehydrogenase E1 component subunit alpha: HY78_14790, HY78_22785; 2-oxoisovalerate dehydrogenase E1 component subunit beta: HY78_14795, HY78_22790; 2-oxoisovalerate dehydrogenase E1 component: HY78_04810, HY78_22885.
2-Methyl-1-hydroxypropyl-ThPP + Enzyme N6-(lipoyl)lysine <=> [Dihydrolipoyllysine-residue (2-methylpropanoyl)transferase] S-(2-methylpropanoyl)dihydrolipoyllysine + Thiamin diphosphate (R07600, EC 1.2.4.4). Catalysed by 2-oxoisovalerate dehydrogenase E1 component subunit alpha: HY78_14790, HY78_22785; 2-oxoisovalerate dehydrogenase E1 component subunit beta: HY78_14795, HY78_22790; 2-oxoisovalerate dehydrogenase E1 component: HY78_04810, HY78_22885.
(S)-3-Methyl-2-oxopentanoic acid + Thiamin diphosphate => 2-Methyl-1-hydroxybutyl-ThPP. (S)-3-Methyl-2-oxopentanoic acid + Thiamin diphosphate <=> 2-Methyl-1-hydroxybutyl-ThPP + CO2 (R07603, EC 1.2.4.4). Catalysed by 2-oxoisovalerate dehydrogenase E1 component subunit alpha: HY78_14790, HY78_22785; 2-oxoisovalerate dehydrogenase E1 component subunit beta: HY78_14795, HY78_22790; 2-oxoisovalerate dehydrogenase E1 component: HY78_04810, HY78_22885.
Enzyme N6-(lipoyl)lysine + 2-Methyl-1-hydroxybutyl-ThPP => [Dihydrolipoyllysine-residue (2-methylpropanoyl)transferase] S-(2-methylbutanoyl)dihydrolipoyllysine + Thiamin diphosphate. 2-Methyl-1-hydroxybutyl-ThPP + Enzyme N6-(lipoyl)lysine <=> [Dihydrolipoyllysine-residue (2-methylpropanoyl)transferase] S-(2-methylbutanoyl)dihydrolipoyllysine + Thiamin diphosphate (R07604, EC 1.2.4.4). Catalysed by 2-oxoisovalerate dehydrogenase E1 component subunit alpha: HY78_14790, HY78_22785; 2-oxoisovalerate dehydrogenase E1 component subunit beta: HY78_14795, HY78_22790; 2-oxoisovalerate dehydrogenase E1 component: HY78_04810, HY78_22885.
[Dihydrolipoyllysine-residue (2-methylpropanoyl)transferase] S-(2-methylbutanoyl)dihydrolipoyllysine => (S)-2-Methylbutanoyl-CoA + Enzyme N6-(dihydrolipoyl)lysine. (S)-2-Methylbutanoyl-CoA + Enzyme N6-(dihydrolipoyl)lysine <=> CoA + [Dihydrolipoyllysine-residue (2-methylpropanoyl)transferase] S-(2-methylbutanoyl)dihydrolipoyllysine (R03174, EC 2.3.1.168). Catalysed by 2-oxoisovalerate dehydrogenase E2 component (dihydrolipoyl transacylase): HY78_14800, HY78_22795.
(S)-2-Methylbutanoyl-CoA => 2-Methylbut-2-enoyl-CoA. (S)-2-Methylbutanoyl-CoA + Acceptor <=> 2-Methylbut-2-enoyl-CoA + Reduced acceptor (R03172, EC 1.3.8.7). Catalysed by acyl-CoA dehydrogenase: HY78_19155, HY78_28890, HY78_16400, HY78_16765, HY78_30020, HY78_17595, HY78_17730, HY78_17745, HY78_18400, HY78_22575, HY78_09180, HY78_16930.
2-Methylbut-2-enoyl-CoA => (2S,3S)-3-Hydroxy-2-methylbutanoyl-CoA. (2S,3S)-3-Hydroxy-2-methylbutanoyl-CoA <=> 2-Methylbut-2-enoyl-CoA + H2O (R04204, EC 4.2.1.17). Catalysed by enoyl-CoA hydratase: HY78_16570, HY78_23415.
2-Methylacetoacetyl-CoA => Propanoyl-CoA + Acetyl-CoA. Propanoyl-CoA + Acetyl-CoA <=> CoA + 2-Methylacetoacetyl-CoA (R00927, EC 2.3.1.16). Catalysed by acetyl-CoA acyltransferase: HY78_05270, HY78_15515, HY78_18140, HY78_22745.
Acetyl-CoA <=> Acetoacetyl-CoA. 2 Acetyl-CoA <=> CoA + Acetoacetyl-CoA (R00238, EC 2.3.1.16, 2.3.1.9). Catalysed by acetyl-CoA C-acetyltransferase: HY78_06090, HY78_06120, HY78_06260, HY78_11025, HY78_17625, HY78_23500, HY78_28920, HY78_16305, HY78_24790, HY78_16730, HY78_21485, HY78_17760, HY78_26385, HY78_18260, HY78_18395; acetyl-CoA acyltransferase: HY78_05270, HY78_15515, HY78_18140, HY78_22745.
Acetyl-CoA + Acetoacetyl-CoA => (S)-3-Hydroxy-3-methylglutaryl-CoA. (S)-3-Hydroxy-3-methylglutaryl-CoA + CoA <=> Acetyl-CoA + H2O + Acetoacetyl-CoA (R01978, EC 2.3.3.10). Catalysed by hydroxymethylglutaryl-CoA synthase: HY78_16300.
[Dihydrolipoyllysine-residue (2-methylpropanoyl)transferase] S-(2-methylpropanoyl)dihydrolipoyllysine => 2-Methylpropanoyl-CoA + Enzyme N6-(dihydrolipoyl)lysine. 2-Methylpropanoyl-CoA + Enzyme N6-(dihydrolipoyl)lysine <=> CoA + [Dihydrolipoyllysine-residue (2-methylpropanoyl)transferase] S-(2-methylpropanoyl)dihydrolipoyllysine (R02662, EC 2.3.1.168). Catalysed by 2-oxoisovalerate dehydrogenase E2 component (dihydrolipoyl transacylase): HY78_14800, HY78_22795.
2-Methylpropanoyl-CoA => 2-Methylprop-2-enoyl-CoA. 2-Methylpropanoyl-CoA + Acceptor <=> 2-Methylprop-2-enoyl-CoA + Reduced acceptor (R02661, EC 1.3.8.7). Catalysed by acyl-CoA dehydrogenase: HY78_19155, HY78_28890, HY78_16400, HY78_16765, HY78_30020, HY78_17595, HY78_17730, HY78_17745, HY78_18400, HY78_22575, HY78_09180, HY78_16930.
2-Methylprop-2-enoyl-CoA => (S)-3-Hydroxyisobutyryl-CoA. 2-Methylprop-2-enoyl-CoA + H2O <=> (S)-3-Hydroxyisobutyryl-CoA (R04224, EC 4.2.1.17). Catalysed by enoyl-CoA hydratase: HY78_16570, HY78_23415.
(S)-3-Hydroxyisobutyrate <=> (S)-Methylmalonate semialdehyde. (S)-3-Hydroxyisobutyrate + NAD+ <=> (S)-Methylmalonate semialdehyde + NADH + H+ (R05066, EC 1.1.1.31). Catalysed by 3-hydroxyisobutyrate dehydrogenase: HY78_23420.
(S)-Methylmalonate semialdehyde => Methylmalonate. (S)-Methylmalonate semialdehyde + NAD+ + H2O <=> Methylmalonate + NADH + H+ (R03869, EC 1.2.1.3). Catalysed by aldehyde dehydrogenase (NAD+): HY78_17495, HY78_15620, HY78_21515, HY78_26190.
Methylmalonate => (R)-Methylmalonyl-CoA. Methylmalonate + CoA + ATP <=> (R)-Methylmalonyl-CoA + AMP + Diphosphate (R03383, EC 6.2.1.-). Catalysed by malonyl-CoA/methylmalonyl-CoA synthetase: HY78_13075.
3-Methylcrotonyl-CoA <=> 3-Hydroxyisovaleryl-CoA. 3-Hydroxyisovaleryl-CoA <=> 3-Methylcrotonyl-CoA + H2O (R04137, EC 4.2.1.17). Catalysed by enoyl-CoA hydratase: HY78_16570, HY78_23415.
Acetoacetate <=> Acetoacetyl-CoA. Succinyl-CoA + Acetoacetate <=> Succinate + Acetoacetyl-CoA (R00410, EC 2.8.3.5). Catalysed by 3-oxoacid CoA-transferase subunit A: HY78_21720, HY78_18415; 3-oxoacid CoA-transferase subunit B: HY78_21725, HY78_18420.
L-Valine <=> 3-Methyl-2-oxobutanoic acid. L-Valine + 2-Oxoglutarate <=> 3-Methyl-2-oxobutanoic acid + L-Glutamate (R01214, EC 2.6.1.42). Catalysed by branched-chain amino acid aminotransferase: HY78_03775, HY78_22805.
L-Valine <=> 3-Methyl-2-oxobutanoic acid. L-Valine + H2O + NAD+ <=> 3-Methyl-2-oxobutanoic acid + Ammonia + NADH + H+ (R01434, EC 1.4.1.9). Catalysed by leucine dehydrogenase: HY78_04280.
2-Methyl-3-oxopropanoate => Propanoyl-CoA. 2-Methyl-3-oxopropanoate + CoA + NAD+ <=> Propanoyl-CoA + CO2 + NADH + H+ (R00922, EC 1.2.1.27). Catalysed by malonate-semialdehyde dehydrogenase (acetylating) / methylmalonate-semialdehyde dehydrogenase: HY78_17315, HY78_23395.
L-Isoleucine <=> (S)-3-Methyl-2-oxopentanoic acid. L-Isoleucine + 2-Oxoglutarate <=> (S)-3-Methyl-2-oxopentanoic acid + L-Glutamate (R02199, EC 2.6.1.42). Catalysed by branched-chain amino acid aminotransferase: HY78_03775, HY78_22805.

Modules complete in this genome
Propanoyl-CoA metabolism, propanoyl-CoA => succinyl-CoA (M00741)
